Cardiolipin Biosynthesis CL(20:4(5Z,8Z,11Z,14Z)/16:1(9Z)/18:2(9Z,12Z)/18:4(6Z,9Z,12Z,15Z)) (SMP0316439)

Organism: Mus musculus
Category: Metabolite Pathway / Metabolic

Summary:
Cardiolipin (CL) is an important component of the inner mitochondrial membrane where it constitutes about 20% of the total lipid composition. It is essential for the optimal function of numerous enzymes that are involved in mitochondrial energy metabolism (Wikipedia). Cardiolipin biosynthesis occurs mainly in the mitochondria, but there also exists an alternative synthesis route for CDP-diacylglycerol that takes place in the endoplasmic reticulum. This second route may supplement this pathway. All membrane-localized enzymes are coloured dark green in the image. First, dihydroxyacetone phosphate (or glycerone phosphate) from glycolysis is used by the cytosolic enzyme glycerol-3-phosphate dehydrogenase [NAD(+)] to synthesize sn-glycerol 3-phosphate. Second, the mitochondrial outer membrane enzyme glycerol-3-phosphate acyltransferase esterifies an acyl-group to the sn-1 position of sn-glycerol 3-phosphate to form 1-acyl-sn-glycerol 3-phosphate (lysophosphatidic acid or LPA). Third, the enzyme 1-acyl-sn-glycerol-3-phosphate acyltransferase converts LPA into phosphatidic acid (PA or 1,2-diacyl-sn-glycerol 3-phosphate) by esterifying an acyl-group to the sn-2 position of the glycerol backbone. PA is then transferred to the inner mitochondrial membrane to continue cardiolipin synthesis. Fourth, magnesium-dependent phosphatidate cytidylyltransferase catalyzes the conversion of PA into CDP-diacylglycerol. Fifth, CDP-diacylglycerol--glycerol-3-phosphate 3-phosphatidyltransferase synthesizes phosphatidylglycerophosphate (PGP). Sixth, phosphatidylglycerophosphatase and protein-tyrosine phosphatase dephosphorylates PGP to form phosphatidylglycerol (PG). Last, cardiolipin synthase catalyzes the synthesis of cardiolipin by transferring a phosphatidyl group from a second CDP-diacylglycerol to PG. It requires a divalent metal cation cofactor.

Reactions among these elements:
1. Dihydroxyacetone phosphate + NADH => Glycerol 3-phosphate + NAD; catalyst: Glycerol-3-phosphate dehydrogenase [NAD(+)], cytoplasmic (Gpd1)
2. Arachidonyl-CoA + Glycerol 3-phosphate => Coenzyme A + LysoPA(20:4(5Z,8Z,11Z,14Z)/0:0); catalyst: Glycerol-3-phosphate acyltransferase (Gpam)
3. LysoPA(20:4(5Z,8Z,11Z,14Z)/0:0) + Palmitoleyl-CoA => PA(20:4(5Z,8Z,11Z,14Z)/16:1(9Z)) + Coenzyme A; catalyst: 1-Acyl-sn-glycerol-3-phosphate acyltransferase epsilon (Agpat5)
4. Cytidine triphosphate + PA(20:4(5Z,8Z,11Z,14Z)/16:1(9Z)) => Pyrophosphate + CDP-DG(20:4(5Z,8Z,11Z,14Z)/16:1(9Z)); catalyst: Phosphatidate cytidylyltransferase 2 (Cds2)
5. CDP-DG(20:4(5Z,8Z,11Z,14Z)/16:1(9Z)) + Glycerol 3-phosphate => PGP(20:4(5Z,8Z,11Z,14Z)/16:1(9Z)) + Cytidine monophosphate; catalyst: CDP-diacylglycerol--glycerol-3-phosphate 3-phosphatidyltransferase, mitochondrial (Pgs1)

Proteins:
Glycerol-3-phosphate dehydrogenase [NAD(+)], cytoplasmic (Gpd1, P13707); Glycerol-3-phosphate dehydrogenase [NAD(+)], cytoplasmic (Gpd1, Q5DTS5); 1-Acyl-sn-glycerol-3-phosphate acyltransferase epsilon (Agpat5, Q9D1E8); 1-acyl-sn-glycerol-3-phosphate acyltransferase epsilon (Agpat5, Q8CGN6); Phosphatidate cytidylyltransferase 2 (Cds2, Q99L43); Phosphatidate cytidylyltransferase 2 (Cds2, Q6NSU1); CDP-diacylglycerol--glycerol-3-phosphate 3-phosphatidyltransferase, mitochondrial (Pgs1, Q8BHF7); CDP-diacylglycerol--glycerol-3-phosphate 3-phosphatidyltransferase, mitochondrial (Pgs1, Q8R4R7); Phosphatidylglycerophosphatase and protein-tyrosine phosphatase 1 (Ptpmt1, Q66GT5); Phosphatidylglycerophosphatase and protein-tyrosine phosphatase 1 (Ptpmt1, Q9D622); Glycerol-3-phosphate acyltransferase; Cardiolipin synthase

Genes in the diagram:
Gpam, Crls1

Metabolites:
Arachidonyl-CoA; CDP-DG(20:4(5Z,8Z,11Z,14Z)/16:1(9Z)); Coenzyme A; Cytidine monophosphate; Cytidine triphosphate; Dihydroxyacetone phosphate; Glycerol 3-phosphate; Hydrogen Ion; LysoPA(20:4(5Z,8Z,11Z,14Z)/0:0); NAD; NADH; PA(20:4(5Z,8Z,11Z,14Z)/16:1(9Z)); Palmitoleyl-CoA; PG(16:0/16:0); PGP(20:4(5Z,8Z,11Z,14Z)/16:1(9Z)); Phosphate; Pyrophosphate; Water

References:
PMID 3027100, PMID 3755721, PMID 3015943, PMID 1721057, PMID 16682971, PMID 16141072